One subsystem of KBase model GCF_000317835.1, a genome-scale metabolic model of Deinococcus peraridilitoris DSM 19664: 13 reactions and 9 genes.
The model file names no subsystems; reactions are grouped by the subsystem or pathway that their identifiers have in BiGG, VMH, KEGG or MetaCyc, so a group may be only a fragment of its pathway.

1. L-Tyrosine:2-oxoglutarate aminotransferase, EC 2.6.1.1, 2.6.1.5, 2.6.1.57
   2-Oxoglutarate + L-Tyrosine <=> L-Glutamate + p-hydroxyphenylpyruvate  (cytosol)
   Genes: (DEIPE_RS13370 and DEIPE_RS14035 and DEIPE_RS11005 and DEIPE_RS21120 and DEIPE_RS14715 and DEIPE_RS11225 and DEIPE_RS17455) or DEIPE_RS04290

2. S-adenosyl-L-methionine:3-(all-trans-octaprenyl)benzene-1,2-diol 2-O-methyltransferase, EC 2.1.1.222
   S-Adenosyl-L-methionine + 2-Octaprenyl-6-hydroxyphenol => S-Adenosyl-homocysteine + H+ + 2-Octaprenyl-6-methoxyphenol  (cytosol)

3. Chorismate hydroxymutase, EC 5.4.4.2, 5.4.99.6
   Chorismate => Isochorismate  (cytosol)

4. 2-succinyl-5-enolpyruvyl-6-hydroxy-3-cyclohexene-1-carboxylate synthase, EC 2.2.1.9
   2-Oxoglutarate + H+ + Isochorismate => CO2 + 2-Succinyl-5-enolpyruvyl-6-hydroxy-3-cyclohexene-1-carboxylate  (cytosol)
   Genes: DEIPE_RS07080

5. 2-succinyl-6-hydroxy-2,4-cyclohexadiene-1-carboxylate synthase, EC 4.2.99.20
   2-Succinyl-5-enolpyruvyl-6-hydroxy-3-cyclohexene-1-carboxylate => Pyruvate + SHCHC  (cytosol)

6. (1R,6R)-6-hydroxy-2-succinylcyclohexa-2,4-diene-1-carboxylate hydrolyase (2-succinylbenzoate-forming), EC 4.2.1.113
   SHCHC => H2O + Succinylbenzoate  (cytosol)

7. O-Succinylbenzoate:CoA ligase (AMP-forming), EC 6.2.1.26
   ATP + CoA + Succinylbenzoate => PPi + AMP + H+ + Succinylbenzoyl-CoA  (cytosol)

8. O-Succinylbenzoyl-CoA 1,4-dihydroxy-2-naphthoate-lyase, EC 4.1.3.36
   Succinylbenzoyl-CoA => CoA + 1-4-Dihydroxy-2-naphthoate  (cytosol)

9. rxn03397_c0, EC 2.1.1.201
   S-Adenosyl-L-methionine + 2-Octaprenyl-6-methoxy-1,4-benzoquinone => S-Adenosyl-homocysteine + H+ + 2-Octaprenyl-3-methyl-6-methoxy-1,4-benzoquinone  (cytosol)

10. 2-Octaprenyl-3-methyl-6-methoxy-1,4-benzoquinone ,NADPH2:oxygen oxidoreductase, EC 1.14.13.-
   NADPH + O2 + H+ + 2-Octaprenyl-3-methyl-6-methoxy-1,4-benzoquinone => H2O + NADP + 2-Octaprenyl-3-methyl-5-hydroxy-6-methoxy-1,4-benzoquinone  (cytosol)

11. 3-demethylubiquinone-9 3-o-methyltransferase, EC 2.1.1.64
   S-Adenosyl-L-methionine + 2-Octaprenyl-3-methyl-5-hydroxy-6-methoxy-1,4-benzoquinone => S-Adenosyl-homocysteine + H+ + Ubiquinone-8  (cytosol)

12. all-trans-octaprenyl-diphosphate:4-hydroxybenzoate 3-octaprenyltransferase, EC 2.5.1.-, 2.5.1.39
   4-Hydroxybenzoate + Farnesylfarnesylgeraniol => PPi + H+ + 3-Octaprenyl-4-hydroxybenzoate  (cytosol)

13. 3-octaprenyl-4-hydroxybenzoate carboxy-lyase, EC 4.1.1.-
   H+ + 3-Octaprenyl-4-hydroxybenzoate => CO2 + 2-Octaprenylphenol  (cytosol)

Genes: DEIPE_RS13370, DEIPE_RS14035, DEIPE_RS11005, DEIPE_RS21120, DEIPE_RS14715, DEIPE_RS11225, DEIPE_RS17455, DEIPE_RS04290, DEIPE_RS07080

Subsystem: Ubiquinone and other terpenoid-quinone biosynthesis